EMBL GEMs Prevotella loescheii DSM 19665 JCM 12249 ATCC 15930: Murein Recycling
Organism: Prevotella loescheii DSM 19665 JCM 12249 ATCC 15930
29 reactions and 13 genes.
The model file names no subsystems; reactions are grouped by the subsystem or pathway that their identifiers have in BiGG, VMH, KEGG or MetaCyc, so a group may be only a fragment of its pathway.

reaction | equation | compartment | EC | gene rule | PMID
D-alanine-D-alanine dipeptidase | D-Alanyl-D-alanine + H2O -> 2 D-Alanine | cytosol | 3.4.13.22 | F453_RS0102700 | -
Murein D,D-endopeptidase (murein5px4p) (periplasm) | H2O + Two disacharide linked murein units, pentapeptide crosslinked tetrapeptide (A2pm->D-ala) (middle of chain) -> Two linked disacharide pentapeptide and tetrapeptide murein units (uncrosslinked, middle of chain) | periplasm | - | dacB | -
Murein D,D-endopeptidase (murein4px4px4p) (periplasm) | H2O + Three disacharide linked murein units (tetrapeptide crosslinked tetrapeptide (A2pm->D-ala) & tetrapeptide corsslinked tetrapeptide (A2pm->D-ala)) (middle of chain) -> Three disacharide linked murein units (tetrapeptide crosslinked tetrapeptide (A2pm->D-ala), one uncrosslinked tetrapaptide) (middle of chain) | periplasm | - | dacB | -
Murein lytic transglycosylase (murein4px4p4p) (periplasm) | Three disacharide linked murein units (tetrapeptide crosslinked tetrapeptide (A2pm->D-ala), one uncrosslinked tetrapaptide) (middle of chain) -> N-Acetyl-D-glucosamine(anhydrous)N-Acetylmuramyl-tetrapeptide + Two disacharide linked murein units, tetrapeptide corsslinked tetrapeptide (A2pm->D-ala) (middle of chain) | periplasm | - | F453_RS0112070 or F453_RS0108305 | -
N-Acetyl-D-glucosamine(anhydrous)N-Acetylmuramyl-tetrapeptide amidase (periplasm) | N-Acetyl-D-glucosamine(anhydrous)N-Acetylmuramyl-tetrapeptide + H2O -> L-alanine-D-glutamate-meso-2,6-diaminoheptanedioate-D-alanine + N-Acetyl-D-glucosamine(anhydrous)N-Acetylmuramic acid | periplasm | - | F453_RS0112180 | -
Tetrapeptide (LalaDgluMdapDala) transport via ABC system (periplasm) | ATP [cytosol] + H2O [cytosol] + L-alanine-D-glutamate-meso-2,6-diaminoheptanedioate-D-alanine [periplasm] -> L-alanine-D-glutamate-meso-2,6-diaminoheptanedioate-D-alanine [cytosol] + ADP [cytosol] + H+ [cytosol] + Phosphate [cytosol] | several | - | - | -
Tetrapeptide L,D-carboxypeptidase | L-alanine-D-glutamate-meso-2,6-diaminoheptanedioate-D-alanine + H2O -> L-alanine-D-glutamate-meso-2,6-diaminoheptanedioate + D-Alanine | cytosol | - | - | -
L-alanyl-gamma-D-glutamyl-meso-diaminopimelate hydrolase | L-alanine-D-glutamate-meso-2,6-diaminoheptanedioate + H2O -> Meso-2,6-Diaminoheptanedioate + L-alanine-D-glutamate | cytosol | - | - | -
L-alanyl-gamma-glutamate epimerase | L-alanine-D-glutamate <-> L-alanine-L-glutamate | cytosol | 5.1.1.20 | - | -
L-alanyl-gamma-L-glutamate peptidase | L-alanine-L-glutamate + H2O -> L-Alanine + L-Glutamate | cytosol | 3.4.13.18 | F453_RS0106580 or F453_RS0102170 | -
UDP-N-acetylmuramate:L-alanyl-gamma-D-glutamyl-meso-diaminopimelate-D-alanine ligase | L-alanine-D-glutamate-meso-2,6-diaminoheptanedioate-D-alanine + ATP + UDP-N-acetylmuramate -> ADP + H+ + Phosphate + UDP-N-acetylmuramoyl-L-alanyl-D-gamma-glutamyl-meso-2,6-diaminopimelate-D-alanine | cytosol | - | - | -
UDP-N-acetylmuramoyl-L-alanyl-D-gamma-glutamyl-meso-2,6-diaminopimelate-D-alanine L,D-carboxypeptidase | H2O + UDP-N-acetylmuramoyl-L-alanyl-D-gamma-glutamyl-meso-2,6-diaminopimelate-D-alanine -> D-Alanine + UDP-N-acetylmuramoyl-L-alanyl-D-gamma-glutamyl-meso-2,6-diaminopimelate | cytosol | - | - | -
GlcNAc-anhMurNAc transport in via proton symport (periplasm) | N-Acetyl-D-glucosamine(anhydrous)N-Acetylmuramic acid [periplasm] + H+ [periplasm] -> N-Acetyl-D-glucosamine(anhydrous)N-Acetylmuramic acid [cytosol] + H+ [cytosol] | several | - | F453_RS0104145 | -
N-Acetyl-D-glucosamine(anhydrous)N-Acetylmuramyl beta -1,4-N-acetylglucosaminidase | N-Acetyl-D-glucosamine(anhydrous)N-Acetylmuramic acid + H2O -> N-Acetyl-D-glucosamine + 1,6-anhydrous-N-Acetylmuramate | cytosol | - | - | -
N-acetylglucosamine kinase | N-Acetyl-D-glucosamine + ATP -> N-Acetyl-D-glucosamine 6-phosphate + ADP + H+ | cytosol | 2.7.1.59 | - | -
1,6-anhydrous-N-Acetylmuramate kinase | 1,6-anhydrous-N-Acetylmuramate + ATP + H2O -> N-acetylmuramate 6-phosphate + ADP + H+ | cytosol | - | - | -
GlcNAc-anhMurNAc tetrapeptide transport in via proton symport (periplasm) | N-Acetyl-D-glucosamine(anhydrous)N-Acetylmuramyl-tetrapeptide [periplasm] + H+ [periplasm] -> N-Acetyl-D-glucosamine(anhydrous)N-Acetylmuramyl-tetrapeptide [cytosol] + H+ [cytosol] | several | - | F453_RS0104145 | -
N-Acetyl-D-glucosamine(anhydrous)N-Acetylmuramyl-tetrapeptide amidase | N-Acetyl-D-glucosamine(anhydrous)N-Acetylmuramyl-tetrapeptide + H2O -> L-alanine-D-glutamate-meso-2,6-diaminoheptanedioate-D-alanine + N-Acetyl-D-glucosamine(anhydrous)N-Acetylmuramic acid | cytosol | - | F453_RS0112180 | -
Murein D,D-endopeptidase (murein4px4p) (periplasm) | H2O + Two disacharide linked murein units, tetrapeptide corsslinked tetrapeptide (A2pm->D-ala) (middle of chain) -> Two linked disacharide tetrapeptide murein units (uncrosslinked, middle of chain) | periplasm | - | dacB | -
Murein lytic transglycosylase (murein4p4p) (periplasm) | Two linked disacharide tetrapeptide murein units (uncrosslinked, middle of chain) -> 2 N-Acetyl-D-glucosamine(anhydrous)N-Acetylmuramyl-tetrapeptide | periplasm | - | F453_RS0112070 or F453_RS0108305 | -
Murein L,D-endopeptidase (murein3px3p) (periplasm) | H2O + Two disacharide linked murein units, tripeptide crosslinked tripeptide (A2pm->A2pm) (middle of chain) -> Two linked disacharide tripeptide murein units (uncrosslinked, middle of chain) | periplasm | - | sppA or F453_RS0104535 or F453_RS0105025 or F453_RS0109575 or F453_RS0110720 | -
Murein lytic transglycosylase (murein3p3p) (periplasm) | Two linked disacharide tripeptide murein units (uncrosslinked, middle of chain) -> 2 N-Acetyl-D-glucosamine(anhydrous)N-Acetylmuramyl-tripeptide | periplasm | - | F453_RS0112070 or F453_RS0108305 | -
N-Acetyl-D-glucosamine(anhydrous)N-Acetylmuramyl-tripeptide amidase (periplasm) | N-Acetyl-D-glucosamine(anhydrous)N-Acetylmuramyl-tripeptide + H2O -> L-alanine-D-glutamate-meso-2,6-diaminoheptanedioate + N-Acetyl-D-glucosamine(anhydrous)N-Acetylmuramic acid | periplasm | - | F453_RS0112180 | -
GlcNAc-anhMurNAc tripeptide transport in via proton symport (periplasm) | N-Acetyl-D-glucosamine(anhydrous)N-Acetylmuramyl-tripeptide [periplasm] + H+ [periplasm] -> N-Acetyl-D-glucosamine(anhydrous)N-Acetylmuramyl-tripeptide [cytosol] + H+ [cytosol] | several | - | F453_RS0104145 | -
N-Acetyl-D-glucosamine(anhydrous)N-Acetylmuramyl-tripeptide amidase | N-Acetyl-D-glucosamine(anhydrous)N-Acetylmuramyl-tripeptide + H2O -> L-alanine-D-glutamate-meso-2,6-diaminoheptanedioate + N-Acetyl-D-glucosamine(anhydrous)N-Acetylmuramic acid | cytosol | - | F453_RS0112180 | -
N-Acetyl-D-glucosamine(anhydrous)N-Acetylmuramyl-tripeptide beta -1,4-N-acetylglucosaminidase | N-Acetyl-D-glucosamine(anhydrous)N-Acetylmuramyl-tripeptide + H2O -> N-Acetyl-D-glucosamine + 1,6-anhydrous-N-Acetylmuramyl-tripeptide | cytosol | - | - | -
Anhydrous-N-Acetylmuramyl-tripeptide amidase | 1,6-anhydrous-N-Acetylmuramyl-tripeptide + H2O -> L-alanine-D-glutamate-meso-2,6-diaminoheptanedioate + 1,6-anhydrous-N-Acetylmuramate | cytosol | - | F453_RS0112180 | -
Murein L,D-endopeptidase (murein5px3p) (periplasm) | H2O + Two disacharide linked murein units, pentapeptide corsslinked tripeptide (A2pm->A2pm) (middle of chain) -> Two linked disacharide pentapeptide and tripeptide murein units (uncrosslinked, middle of chain) | periplasm | - | sppA or F453_RS0104535 or F453_RS0105025 or F453_RS0109575 or F453_RS0110720 | -
Murein lytic transglycosylase (murein4p3p) (periplasm) | Two linked disacharide tetrapeptide and tripeptide murein units (uncrosslinked, middle of chain) -> N-Acetyl-D-glucosamine(anhydrous)N-Acetylmuramyl-tripeptide + N-Acetyl-D-glucosamine(anhydrous)N-Acetylmuramyl-tetrapeptide | periplasm | - | F453_RS0112070 or F453_RS0108305 | -

Genes: F453_RS0112180, F453_RS0104145, F453_RS0102700, F453_RS0106580, F453_RS0102170, dacB, sppA, F453_RS0104535, F453_RS0105025, F453_RS0109575, F453_RS0110720, F453_RS0112070, F453_RS0108305